Purine metabolism in Microcystis aeruginosa (strain NIES-843)
Subsystem of Path2Models BMID000000141745, a genome-scale metabolic model of Microcystis aeruginosa (strain NIES-843). It holds 79 reactions and 106 genes.
The model assigns no subsystems; reactions are grouped by the KEGG pathway of their KEGG reaction, so a group may be only a fragment of its pathway. Arrows are two-way because the pipeline did not curate directions.

reaction | equation | compartment | EC | gene rule | PMID
MNXR4545_i: ATP:pyruvate 2-O-phosphotransferase | pyruvate + ATP ⇌ H(+) + ADP + phosphoenolpyruvate | intracellular | 2.7.1.40 | MAE_03940 or MAE_27980 or MAE_55440 or MAE_56740 or MAE_02620 or MAE_17590 or MAE_17610 or MetaCyc_GHO8_394_MONOMER or MetaCyc_GHO8_2817_MONOMER or MetaCyc_GHO8_5590_MONOMER | -
MNXR59149_i: GTP:pyruvate 2-O-phosphotransferase | H(+) + pyruvate + GTP ⇌ H(+) + GDP(2-) + phosphoenolpyruvate | intracellular | 2.7.1.40 | MAE_03940 or MAE_27980 or MAE_55440 or MAE_56740 | -
MNXR55888_i: 2'-Deoxyguanosine 5'-diphosphate:oxidized-thioredoxin 2'-oxidoreductase | thioredoxin + GDP(2-) ⇌ thioredoxin disulfide + H2O + dGDP | intracellular | 1.17.4.1 | MAE_43440 or MAE_43520 or MetaCyc_GHO8_4378_MONOMER or MetaCyc_GHO8_4380_MONOMER or MetaCyc_GHO8_4386_MONOMER | -
MNXR55214_i: ATP:dGMP phosphotransferase | dGDP + ADP ⇌ ATP + dGMP(2-) | intracellular | 2.7.4.12, 2.7.4.8 | MAE_11850 | -
MNXR3881_i: 2'-Deoxyguanosine 5'-monophosphate phosphohydrolase | H2O + dGMP(2-) ⇌ 2'-deoxyguanosine + phosphate | intracellular | 3.1.3.2, 3.1.3.31, 3.1.3.5, 3.1.3.6, 3.6.1.11 | MAE_50650 | -
MNXR1527_i: ATP:deoxyguanosine 5'-phosphotransferase | H(+) + dGMP(2-) + ADP ⇌ ATP + 2'-deoxyguanosine | intracellular | 2.7.1.113, 2.7.1.74 | MAE_50650 | -
MNXR4525_i: Deoxyguanosine:orthophosphate ribosyltransferase | guanine + 2-deoxy-alpha-D-ribose 1-phosphate(2-) ⇌ 2'-deoxyguanosine + phosphate | intracellular | 2.4.2.1, 2.4.2.4 | MetaCyc_GHO8_1632_MONOMER | -
MNXR3894_i: 2'-Deoxyguanosine 5'-triphosphate diphosphohydrolase | H2O + dGTP(3-) ⇌ H(+) + diphosphate(3-) + dGMP(2-) | intracellular | 3.5.4.25, 3.6.1.-, 3.6.1.19, 3.6.1.23, 3.6.1.55, 3.6.1.56 | MAE_08200 or MAE_48990 | -
MNXR55597_i: 5-phosphoribosylamine:diphosphate phospho-alpha-D-ribosyltransferase (glutamate-amidating) | H2O + L-glutamine zwitterion + 5-phosphoribosyl diphosphate ⇌ diphosphate(3-) + 5-phosphonato-D-ribosylaminium(1-) + L-glutamate | intracellular | 2.4.2.14 | MAE_15390 or MetaCyc_GHO8_1543_MONOMER | -
MNXR32727_i: Xanthosine-5'-phosphate:L-glutamine amido-ligase (AMP-forming) | H2O + 5'-xanthylate(2-) + ATP + L-glutamine zwitterion ⇌ 2 H(+) + diphosphate(3-) + GMP(3-) + AMP + L-glutamate | intracellular | 6.3.4.1, 6.3.5.2 | MAE_17160 or MetaCyc_GHO8_1721_MONOMER | -
MNXR55855_i: 5'-Phosphoribosylformylglycinamide:L-glutamine amido-ligase (ADP-forming) | H2O + ATP + L-glutamine zwitterion + N(2)-formyl-N(1)-(5-phospho-D-ribosyl)glycinamide(2-) ⇌ H(+) + 2-(Formamido)-N1-(5-prime-phosphoribosyl)acetamidine + ADP + L-glutamate + phosphate | intracellular | 6.3.5.3 | MAE_15400 or MAE_57550 or MAE_57560 or MetaCyc_GHO8_1544_MONOMER or MetaCyc_GHO8_5803_MONOMER or MetaCyc_GHO8_5804_MONOMER | -
MNXR55853_i: 2-(Formamido)-N1-(5-phosphoribosyl)acetamidine cyclo-ligase (ADP-forming) | H(+) + ATP + 2-(Formamido)-N1-(5-prime-phosphoribosyl)acetamidine ⇌ H(+) + 5-amino-1-(5-phosphonato-D-ribosyl)imidazol-3-ium + ADP + phosphate | intracellular | 6.3.3.1 | MAE_44360 or MetaCyc_GHO8_4470_MONOMER | -
MNXR590_i: 5-amino-1-(5-phospho-D-ribosyl)imidazole:carbon-dioxide ligase (ADP-forming) | 2 H(+) + 5-carboxylatoamino-1-(5-O-phosphonato-D-ribosyl)imidazole(3-) + ADP + phosphate ⇌ ATP + 5-amino-1-(5-phosphonato-D-ribosyl)imidazol-3-ium + bicarbonate | intracellular | 6.3.4.18 | MAE_02130 or MetaCyc_GHO8_213_MONOMER | -
MNXR592_i: 1-(5-phospho-D-ribosyl)-5-amino-4-imidazolecarboxylate carboxy-lyase | 2 H(+) + 5-amino-1-(5-phosphonato-D-ribosyl)imidazole-4-carboxylate ⇌ CO(2) + 5-amino-1-(5-phosphonato-D-ribosyl)imidazol-3-ium | intracellular | 4.1.1.21 | MetaCyc_GHO8_8_MONOMER or MetaCyc_GHO8_213_MONOMER or MetaCyc_GHO8_6318_MONOMER | -
MNXR5297_i: Urea amidohydrolase | 2 H(+) + urea + H2O ⇌ CO(2) + 2 NH4(+) | intracellular | 3.5.1.5 | MAE_45220 or MAE_45230 or MAE_61330 or MetaCyc_GHO8_4556_MONOMER or MetaCyc_GHO8_4557_MONOMER or MetaCyc_GHO8_6182_MONOMER | -
MNXR1064_i: ATP:carbamate phosphotransferase | 2 H(+) + carbamoyl phosphate(2-) + ADP ⇌ CO(2) + NH4(+) + ATP | intracellular | 2.7.2.2 | - | -
MNXR1403_i: Deoxyadenosine aminohydrolase | H(+) + H2O + 2'-deoxyadenosine ⇌ NH4(+) + 2'-deoxyinosine | intracellular | 3.5.4.17, 3.5.4.4 | MAE_50410 or MetaCyc_GHO8_5080_MONOMER | -
MNXR4527_i: Deoxyinosine:orthophosphate ribosyltransferase | hypoxanthine + 2-deoxy-alpha-D-ribose 1-phosphate(2-) ⇌ phosphate + 2'-deoxyinosine | intracellular | 2.4.2.1, 2.4.2.4 | MetaCyc_GHO8_1632_MONOMER | -
MNXR466_i: Adenosine aminohydrolase | H(+) + H2O + adenosine ⇌ NH4(+) + inosine | intracellular | 3.5.4.4 | MAE_50410 or MetaCyc_GHO8_5080_MONOMER | -
MNXR3873_i: Inosine 5'-monophosphate phosphohydrolase | inosine + phosphate ⇌ IMP(2-) + H2O | intracellular | 3.1.3.1, 3.1.3.31, 3.1.3.5 | MAE_50650 | -
MNXR54990_i: IMP:L-aspartate ligase (GDP-forming) | H(+) + IMP(2-) + L-aspartate(1-) + GTP ⇌ 2 H(+) + GDP(2-) + N(6)-(1,2-dicarboxylatoethyl)-AMP(4-) + phosphate | intracellular | 6.3.4.4 | MAE_19610 or MetaCyc_GHO8_1966_MONOMER | -
MNXR514_i: N6-(1,2-dicarboxyethyl)AMP AMP-lyase (fumarate-forming) | AMP + fumarate(2-) ⇌ N(6)-(1,2-dicarboxylatoethyl)-AMP(4-) | intracellular | 4.3.2.2 | MAE_30090 or MetaCyc_GHO8_3029_MONOMER | -
MNXR55568_i: ATP:GMP phosphotransferase | H(+) + GMP(3-) + ATP ⇌ GDP(2-) + ADP | intracellular | 2.7.4.8 | MAE_11850 or MetaCyc_GHO8_1187_MONOMER | -
MNXR59154_i: polyribonucleotide:phosphate guanylyltransferase | A 3'-phosphopolynucleotide + phosphate ⇌ GDP(2-) + A 3'-phosphopolynucleotide | intracellular | 2.7.7.8 | MAE_53390 | -
MNXR59152_i: polyribonucleotide:phosphate adenylyltransferase | A 3'-phosphopolynucleotide + phosphate ⇌ A 3'-phosphopolynucleotide + ADP | intracellular | 2.7.7.8 | MAE_53390 | -
MNXR59150_i: ATP:polynucleotide adenylyltransferase | ATP + A 3'-phosphopolynucleotide ⇌ diphosphate(3-) + A 3'-phosphopolynucleotide | intracellular | 2.7.7.19, 2.7.7.48, 2.7.7.6 | MAE_11110 or MAE_37010 or MAE_52540 or MAE_54500 or MAE_54520 | -
MNXR59156_i: GTP:RNA guanylyltransferase (DNA-directed) | A 3'-phosphopolynucleotide + GTP ⇌ diphosphate(3-) + A 3'-phosphopolynucleotide | intracellular | 2.7.7.48, 2.7.7.6 | MAE_11110 or MAE_37010 or MAE_52540 or MAE_54500 or MAE_54520 | -
MNXR485_i: ATP diphosphate-lyase (cyclizing; 3',5'-cyclic-AMP-forming) | ATP ⇌ diphosphate(3-) + 3',5'-cyclic AMP(1-) | intracellular | 4.6.1.1 | MAE_43920 or MetaCyc_GHO8_2338_MONOMER or MetaCyc_GHO8_4426_MONOMER | -
MNXR14582_i: Deoxyadenosine 5'-triphosphate:DNA deoxynucleotidyltransferase (DNA-directed) | diphosphate(3-) + DNA ⇌ dATP + DNA | intracellular | 2.7.7.7 | MAE_18110 or MAE_25290 or MAE_37530 or MAE_38670 or MAE_39160 or MAE_51410 or MAE_53930 | -
MNXR55765_i: ATP:dADP phosphotransferase | ATP + dADP ⇌ dATP + ADP | intracellular | 2.7.4.6 | MAE_56740 or MAE_03940 or MAE_27980 or MAE_55440 or MetaCyc_GHO8_5722_MONOMER | -
MNXR59224_i: dATP:pyruvate 2-O-phosphotransferase | pyruvate + dATP ⇌ H(+) + dADP + phosphoenolpyruvate | intracellular | 2.7.1.40 | MAE_03940 or MAE_27980 or MAE_55440 or MAE_56740 | -
MNXR55886_i: 2'-Deoxyadenosine 5'-diphosphate:oxidized-thioredoxin 2'-oxidoreductase | thioredoxin + ADP ⇌ thioredoxin disulfide + H2O + dADP | intracellular | 1.17.4.1 | MAE_43440 or MAE_43520 or MetaCyc_GHO8_4386_MONOMER | -
MNXR55198_i: ATP:dAMP phosphotransferase | dADP + ADP ⇌ ATP + dAMP | intracellular | 2.7.4.11, 2.7.4.3 | MAE_57240 | -
MNXR3879_i: 2'-Deoxyadenosine 5'-monophosphate phosphohydrolase | H2O + dAMP ⇌ 2'-deoxyadenosine + phosphate | intracellular | 3.1.3.5 | MAE_50650 | -
MNXR1405_i: ATP:deoxyadenosine 5'-phosphotransferase | H(+) + dAMP + ADP ⇌ ATP + 2'-deoxyadenosine | intracellular | 2.7.1.74, 2.7.1.76 | MAE_50650 | -
MNXR4523_i: Deoxyadenosine:orthophosphate ribosyltransferase | adenine + 2-deoxy-alpha-D-ribose 1-phosphate(2-) ⇌ 2'-deoxyadenosine + phosphate | intracellular | 2.4.2.1, 2.4.2.4 | MetaCyc_GHO8_1632_MONOMER | -
MNXR59293_i: dGTP:pyruvate 2-O-phosphotransferase | pyruvate + dGTP(3-) ⇌ H(+) + dGDP + phosphoenolpyruvate | intracellular | 2.7.1.40 | MAE_03940 or MAE_27980 or MAE_55440 or MAE_56740 | -
MNXR55762_i: ATP:dGDP phosphotransferase | H(+) + ATP + dGDP ⇌ dGTP(3-) + ADP | intracellular | 2.7.4.6 | MAE_56740 or MAE_03940 or MAE_27980 or MAE_55440 or MetaCyc_GHO8_5722_MONOMER | -
MNXR14583_i: Deoxyguanosine 5'-triphosphate:DNA deoxynucleotidyltransferase (DNA-directed) | diphosphate(3-) + DNA ⇌ dGTP(3-) + DNA | intracellular | 2.7.7.7 | MAE_18110 or MAE_25290 or MAE_37530 or MAE_38670 or MAE_39160 or MAE_51410 or MAE_53930 | -
MNXR54984_i: AMP:diphosphate phospho-D-ribosyltransferase | adenine + 5-phosphoribosyl diphosphate ⇌ diphosphate(3-) + AMP | intracellular | 2.4.2.7, 2.4.2.8 | MAE_40610 or MetaCyc_GHO8_4094_MONOMER | -
MNXR2788_i: Xanthosine-5'-phosphate:ammonia ligase (AMP-forming) | 2 H(+) + diphosphate(3-) + GMP(3-) + AMP ⇌ NH4(+) + 5'-xanthylate(2-) + ATP | intracellular | 6.3.4.1, 6.3.5.2 | MAE_17160 or MetaCyc_GHO8_1721_MONOMER | -
MNXR714_i: AMP aminohydrolase | H(+) + AMP + H2O ⇌ IMP(2-) + NH4(+) | intracellular | 3.5.4.17, 3.5.4.6 | MetaCyc_GHO8_5080_MONOMER | -
MNXR3100_i: IMP:NAD+ oxidoreductase | H(+) + NADH(2-) + 5'-xanthylate(2-) ⇌ IMP(2-) + H2O + NAD(+) | intracellular | 1.1.1.205 | MAE_54850 or MetaCyc_GHO8_1858_MONOMER or MetaCyc_GHO8_5531_MONOMER | -
MNXR3904_i: Inosine 5'-triphosphate pyrophosphohydrolase | H2O + ITP(3-) ⇌ H(+) + diphosphate(3-) + IMP(2-) | intracellular | 3.6.1.-, 3.6.1.19, 3.6.1.8 | MAE_08200 or MAE_48990 | -
MNXR3099_i: IMP 1,2-hydrolase (decyclizing) | IMP(2-) + H2O ⇌ 5-formamido-1-(5-phospho-D-ribosyl)imidazole-4-carboxamide(2-) | intracellular | 2.1.2.3, 3.5.4.10 | MAE_62320 or MetaCyc_GHO8_6284_MONOMER | -
MNXR588_i: 10-Formyltetrahydrofolate:5'-phosphoribosyl-5-amino-4-imidazolecarboxamide formyltransferase | 10-formyltetrahydrofolate(2-) + 5-amino-1-(5-phospho-D-ribosyl)imidazole-4-carboxamide(2-) ⇌ 5-formamido-1-(5-phospho-D-ribosyl)imidazole-4-carboxamide(2-) + (6S)-5,6,7,8-tetrahydrofolate | intracellular | 2.1.2.3 | MAE_62320 or MAE_62490 or MetaCyc_GHO8_6284_MONOMER | -
MNXR589_i: 5-formaminoimidazole-4-carboxamide-1-beta-D-ribofuranosyl 5'-monophosphate synthetase | ATP + 5-amino-1-(5-phospho-D-ribosyl)imidazole-4-carboxamide(2-) + formate ⇌ 5-formamido-1-(5-phospho-D-ribosyl)imidazole-4-carboxamide(2-) + ADP + phosphate | intracellular | 6.3.4.- | MAE_62320 | -
MNXR2551_i: 10-Formyltetrahydrofolate:5'-phosphoribosylglycinamide formyltransferase | H(+) + N(2)-formyl-N(1)-(5-phospho-D-ribosyl)glycinamide(2-) + (6S)-5,6,7,8-tetrahydrofolate ⇌ 10-formyltetrahydrofolate(2-) + N(1)-(5-phospho-D-ribosyl)glycinamide(1-) | intracellular | 2.1.2.2 | MAE_62490 or MAE_62320 or MetaCyc_GHO8_6301_MONOMER | -
MNXR4421_i: 5-Phospho-D-ribosylamine:glycine ligase (ADP-forming) | H(+) + N(1)-(5-phospho-D-ribosyl)glycinamide(1-) + ADP + phosphate ⇌ glycine + ATP + 5-phosphonato-D-ribosylaminium(1-) | intracellular | 6.3.4.13 | MAE_23150 or MetaCyc_GHO8_2329_MONOMER | -
MNXR4764_i: ATP:sulfate adenylyltransferase | H(+) + ATP + sulfate ⇌ diphosphate(3-) + adenosine 5'-phosphosulfate | intracellular | 2.7.7.4 | MAE_17390 or MetaCyc_GHO8_1744_MONOMER | -
MNXR513_i: ATP:adenylylsulfate 3'-phosphotransferase | H(+) + 3'-phosphoadenosine-5'-phosphosulfate + ADP ⇌ adenosine 5'-phosphosulfate + ATP | intracellular | 2.7.1.25 | MAE_31330 or MAE_12590 or MetaCyc_GHO8_3154_MONOMER | -
MNXR3897_i: GTP diphosphohydrolase (diphosphate-forming) | H2O + GTP ⇌ H(+) + diphosphate(3-) + GMP(3-) | intracellular | 3.5.4.25, 3.6.1.19, 3.6.1.55, 3.6.1.8, 3.6.1.9 | MAE_08200 or MAE_48990 | -
MNXR3882_i: Guanosine 5'-monophosphate phosphohydrolase | guanosine + phosphate ⇌ GMP(3-) + H2O | intracellular | 3.1.3.1, 3.1.3.2, 3.1.3.25, 3.1.3.31, 3.1.3.5, 3.1.3.6, 3.6.1.11 | MAE_50650 | -
MNXR55611_i: GMP:diphosphate 5-phospho-alpha-D-ribosyltransferase | guanine + 5-phosphoribosyl diphosphate ⇌ diphosphate(3-) + GMP(3-) | intracellular | 2.4.2.22, 2.4.2.7, 2.4.2.8 | MAE_40610 | -
MNXR3896_i: XTP pyrophosphohydrolase | H(+) + diphosphate(3-) + 5'-xanthylate(2-) ⇌ XTP(3-) + H2O | intracellular | 3.6.1.-, 3.6.1.19 | MAE_08200 or MAE_48990 | -
MNXR55792_i: 2'-Deoxyinosine-5'-triphosphate pyrophosphohydrolase | dITP + H2O ⇌ H(+) + diphosphate(3-) + dIMP | intracellular | 3.6.1.-, 3.6.1.19 | MAE_08200 or MAE_48990 | -
MNXR2843_i: GTP diphosphate-lyase (cyclizing; 3',5'-cyclic-GMP-forming) | diphosphate(3-) + 3',5'-cyclic GMP(1-) ⇌ GTP | intracellular | 4.6.1.1, 4.6.1.2 | MAE_43920 | -
MNXR54985_i: 1-(5'-Phosphoribosyl)-5-amino-4-imidazolecarboxamide:pyrophosphate phosphoribosyltransferase | 5-phosphoribosyl diphosphate + 5-amino-4-imidazolecarboxyamide ⇌ diphosphate(3-) + 5-amino-1-(5-phospho-D-ribosyl)imidazole-4-carboxamide(2-) | intracellular | 2.4.2.7 | MAE_40610 | -
MNXR515_i: 1-(5'-Phosphoribosyl)-5-amino-4-(N-succinocarboxamide)-imidazole AMP-lyase | (2S)-2-[5-amino-1-(5-O-phosphonato-beta-D-ribosyl)imidazole-4-carboxamido]succinate ⇌ 5-amino-1-(5-phospho-D-ribosyl)imidazole-4-carboxamide(2-) + fumarate(2-) | intracellular | 4.3.2.2 | MAE_30090 or MetaCyc_GHO8_3029_MONOMER | -
MNXR55843_i: guanosine-3',5'-bis(diphosphate) 3'-diphosphohydrolase | H(+) + guanosine 3',5'-bis(diphosphate) + H2O ⇌ diphosphate(3-) + GDP(2-) | intracellular | 3.1.7.2 | MetaCyc_GHO8_5358_MONOMER | -
MNXR55757_i: ATP:GDP phosphotransferase | H(+) + GTP + ADP ⇌ ATP + GDP(2-) | intracellular | 2.7.4.6, 2.7.4.8 | MAE_56740 or MAE_03940 or MAE_27980 or MAE_55440 or MetaCyc_GHO8_5722_MONOMER | -
MNXR55786_i: GTP phosphohydrolase | H(+) + H2O + GTP ⇌ H(+) + GDP(2-) + phosphate | intracellular | 3.6.1.15, 3.6.1.3, 3.6.1.5, 3.6.5.-, 3.6.5.1, 3.6.5.2, 3.6.5.3, 3.6.5.4, 3.6.5.5, 3.6.5.6, 3.6.5.n1 | MetaCyc_GHO8_5809_MONOMER | -
MNXR3872_i: Xanthosine 5'-phosphate phosphohydrolase | H2O + 5'-xanthylate(2-) ⇌ xanthosine + phosphate | intracellular | 3.1.3.5 | MAE_50650 | -
MNXR55861_i: ATP:D-ribose-5-phosphate diphosphotransferase | H(+) + AMP + 5-phosphoribosyl diphosphate ⇌ ATP + D-ribose 5-phosphate | intracellular | 2.7.6.1 | MAE_23600 or MetaCyc_GHO8_2374_MONOMER | -
MNXR55844_i: D-Ribose 1,5-phosphomutase | alpha-D-ribose 1-phosphate(2-) ⇌ D-ribose 5-phosphate | intracellular | 5.4.2.2, 5.4.2.7 | MAE_52320 | -
MNXR54983_i: ADP-ribose ribophosphohydrolase | H2O + ADP-D-ribose ⇌ 2 H(+) + AMP + D-ribose 5-phosphate | intracellular | 3.6.1.-, 3.6.1.13, 3.6.1.21, 3.6.1.53 | MAE_53370 or MetaCyc_GHO8_5380_MONOMER | -
MNXR4425_i: 1-(5-Phosphoribosyl)-5-amino-4-carboxyimidazole:L-aspartate ligase (ADP-forming) | H(+) + (2S)-2-[5-amino-1-(5-O-phosphonato-beta-D-ribosyl)imidazole-4-carboxamido]succinate + ADP + phosphate ⇌ ATP + L-aspartate(1-) + 5-amino-1-(5-phosphonato-D-ribosyl)imidazole-4-carboxylate | intracellular | 6.3.2.6 | MAE_31380 or MetaCyc_GHO8_3159_MONOMER | -
MNXR591_i: 5-carboxyamino-1-(5-phospho-D-ribosyl)imidazole carboxymutase | 5-amino-1-(5-phosphonato-D-ribosyl)imidazole-4-carboxylate ⇌ 5-carboxylatoamino-1-(5-O-phosphonato-D-ribosyl)imidazole(3-) | intracellular | 5.4.99.18 | MAE_00080 or MetaCyc_GHO8_8_MONOMER | -
MNXR883_i: ATP:ADP phosphatransferase | ATP + ADP ⇌ ATP + ADP | intracellular | 2.4.2.12, 2.7.4.6, 3.6.4.10 | MAE_56740 or MAE_03940 or MAE_27980 or MAE_55440 | -
MNXR479_i: ATP:AMP phosphotransferase | AMP + ATP ⇌ 2 ADP | intracellular | 2.7.4.3 | MAE_57240 or MetaCyc_GHO8_5772_MONOMER | -
MNXR55766_i: ATP:IDP phosphotransferase | H(+) + ATP + IDP ⇌ ITP(3-) + ADP | intracellular | 2.7.4.6 | MAE_56740 | -
MNXR55609_i: guanosine 3'-diphosphate 5'-triphosphate 5'-phosphohydrolase | 2 H(+) + guanosine 3',5'-bis(diphosphate) + phosphate ⇌ H(+) + guanosine 3'-diphosphate 5'-triphosphate + H2O | intracellular | 3.6.1.11, 3.6.1.40 | MAE_53740 or MetaCyc_GHO8_5417_MONOMER | -
MNXR55610_i: ATP:GTP 3'-diphosphotransferase | H(+) + AMP + guanosine 3'-diphosphate 5'-triphosphate ⇌ ATP + GTP | intracellular | 2.7.6.5 | MetaCyc_GHO8_5358_MONOMER | -
MNXR55758_i: ATP:dIDP phosphotransferase | dIDP + ATP ⇌ dITP + ADP | intracellular | 2.7.4.6 | MAE_56740 | -
MNXR486_i: ATP:adenosine 5'-phosphotransferase | H(+) + AMP + ADP ⇌ adenosine + ATP | intracellular | 2.7.1.20, 2.7.1.74 | MAE_50650 | -
MNXR3880_i: Adenosine 5'-monophosphate phosphohydrolase | adenosine + phosphate ⇌ AMP + H2O | intracellular | 3.1.3.1, 3.1.3.2, 3.1.3.31, 3.1.3.5, 3.1.3.6, 3.6.1.11, 3.6.1.5, 3.6.1.9 | MAE_50650 | -
MNXR4522_i: Adenosine:phosphate alpha-D-ribosyltransferase | adenosine + phosphate ⇌ adenine + alpha-D-ribose 1-phosphate(2-) | intracellular | 2.4.2.1, 2.4.2.28 | MetaCyc_GHO8_1632_MONOMER | -
MNXR4524_i: guanosine:phosphate alpha-D-ribosyltransferase | guanine + alpha-D-ribose 1-phosphate(2-) ⇌ guanosine + phosphate | intracellular | 2.4.2.1, 2.4.2.15 | - | -
MNXR892_i: ATP phosphohydrolase | H2O + ATP ⇌ H(+) + ADP + phosphate | intracellular | 3.6.3.6 | MetaCyc_GHO8_669_MONOMER or MetaCyc_GHO8_4440_MONOMER or MetaCyc_GHO8_4442_MONOMER or MetaCyc_GHO8_5288_MONOMER or MetaCyc_GHO8_2429_MONOMER or MetaCyc_GHO8_3171_MONOMER or MetaCyc_GHO8_3799_MONOMER or MetaCyc_GHO8_4003_MONOMER or MetaCyc_GHO8_4756_MONOMER or MetaCyc_GHO8_4925_MONOMER | -